tRNA modification: queuosine in an organism or community that the file does not name
Subsystem of universal_model_io (krotlkpt/D_glgC_FBA), a genome-scale metabolic model of an organism or community that the file does not name. It holds 3 reactions.
The model file names no subsystems; reactions are grouped by the subsystem or pathway that their identifiers have in BiGG, VMH, KEGG or MetaCyc, so a group may be only a fragment of its pathway.

reaction | equation | compartment | EC | gene rule | PMID
QUERT: Querine tRNA-ribosyltransferase | 7-aminomethyl-7-deazaguanine → 7-aminomethyl-7-deazaguaninyl tRNA | cytosol | - | - | -
SAMTRI: S-adenosylmethionine:tRNA ribosyltransferase-isomerase | S-Adenosyl-L-methionine + 7-aminomethyl-7-deazaguaninyl tRNA → Adenine + Epoxyquenosine34 tRNA + H+ + L-Methionine | cytosol | - | - | -
EPXQR: Epoxyqueuosine reductase | Epoxyquenosine34 tRNA + H+ + NADPH → H2O + NADP+ + Quenosine34 tRNA | cytosol | - | - | -